Glycosaminoglycan degradation in Streptococcus pyogenes serotype M5 (strain Manfredo)
Subsystem of Path2Models BMID000000141236, a genome-scale metabolic model of Streptococcus pyogenes serotype M5 (strain Manfredo). It holds 2 reactions and 5 genes.
The model assigns no subsystems; reactions are grouped by the KEGG pathway of their KEGG reaction, so a group may be only a fragment of its pathway. Arrows are two-way because the pipeline did not curate directions.

reaction | equation | compartment | EC | gene rule | PMID
MNXR17586_i | H2O + MNXM9283 <-> N-Acetylgalactosamine + MNXM9321 | intracellular | 3.2.1.35 | SpyM50524 or SpyM50541 or SpyM50680 or SpyM51031 or SpyM51271 | -
MNXR60523_i | H2O + MNXM7898 <-> MNXM9321 + N-Acetylgalactosamine 4-sulfate | intracellular | 3.2.1.35 | SpyM50524 or SpyM50541 or SpyM50680 or SpyM51031 or SpyM51271 | -